A KEGG organism pathway
Organism: Sphingobium chlorophenolicum (Prokaryotes > Bacteria > Alphaproteobacteria > Sphingobium)
The steps and any description are KEGG's general ones. This genome's genes are matched to them by orthology.

[Reaction sequence 1]
1. Nitrate => Nitrite. Nitrite + Acceptor + H2O <=> Nitrate + Reduced acceptor (R00798, EC 1.7.99.-). Catalysed by assimilatory nitrate reductase catalytic subunit: Sphch_1666, Sphch_1718.
2. Nitrite => Ammonia. Ammonia + 3 NAD+ + 2 H2O <=> Nitrite + 3 NADH + 3 H+ (R00787, EC 1.7.1.4). Catalysed by nitrite reductase [NAD(P)H] small subunit: Sphch_1719; nitrite reductase [NAD(P)H] large subunit: Sphch_1720. Alternatively: Ammonia + 3 NADP+ + 2 H2O <=> Nitrite + 3 NADPH + 3 H+ (R00789, EC 1.7.1.4). Catalysed by nitrite reductase [NAD(P)H] small subunit: Sphch_1719; nitrite reductase [NAD(P)H] large subunit: Sphch_1720.

The pathway described above: Nitrogen cycle - Sphingobium chlorophenolicum
KEGG pathway sch01310
Class: Pathway map

[Modules complete in this genome]
  Assimilatory nitrate reduction, nitrate => ammonia (M00531)
